Reactions with no subsystem in an organism or community that the file does not name (part 3 of 3)
Subsystem of output_orthofinder_from_HS (PaulineGHG/aucomana), a genome-scale metabolic model of an organism or community that the file does not name. It holds 508 reactions and 530 genes.

344. aldehyde ferredoxin oxidoreductase
   1-propanal + H2O + 2 an oxidized ferredoxin [iron-sulfur] cluster => 2 a reduced ferredoxin [iron-sulfur] cluster + propanoate + 3 H+  (cytosol)
   Genes: EC042_1841

345. aldehyde ferredoxin oxidoreductase
   glutaraldehyde + H2O + 2 an oxidized ferredoxin [iron-sulfur] cluster => glutarate semialdehyde + 2 a reduced ferredoxin [iron-sulfur] cluster + 3 H+  (cytosol)
   Genes: EC042_1841

346. lipopolysaccharide 1,3-galactosyltransferase
   UDP-α-D-galactose + galactosyl-(1→6)-glucosyl-(1→3)-(heptosyl)3-Kdo2-lipid A-bisphosphate => galactosyl-(1→3)-[galactosyl-(1→6)]-glucosyl-(1→3)-(heptosyl)3-Kdo2-lipid A-bisphosphate + UDP + H+  (cytosol)
   Genes: EC042_3936

347. multidrug resistance, ATP-binding protein mdlA
   ATP [cytosol] + a penicillin [cytosol] + H2O [cytosol] => ADP [cytosol] + a penicillin [extracellular] + phosphate [cytosol] + H+ [cytosol]
   Genes: (EC042_0487) or (EC042_0486)

348. multidrug resistance, ATP-binding protein mdlA
   ATP [cytosol] + a macrolide antibiotic [cytosol] + H2O [cytosol] => ADP [cytosol] + a macrolide antibiotic [extracellular] + phosphate [cytosol] + H+ [cytosol]
   Genes: (EC042_0487) or (EC042_0486)

349. hydroxyacylglutathione hydrolase
   S-(2-hydroxyacyl)glutathione + H2O => glutathione + a 2-hydroxy carboxylate + H+  (cytosol)
   Genes: EC042_0205

350. histidinol dehydrogenase
   histidinol + 2 NAD+ + H2O => L-histidine + 2 NADH + 3 H+  (cytosol)
   Genes: EC042_2263

351. tartrate dehydrogenase/decarboxylase
   meso-tartrate + NAD+ <=> H+ + 2-hydroxy-3-oxosuccinate + NADH  (cytosol)
   Genes: EC042_1965

352. tartrate dehydrogenase/decarboxylase
   NAD+ + L-tartrate <=> H+ + NADH + 2-hydroxy-3-oxosuccinate  (cytosol)
   Genes: EC042_1965

353. 4-alpha-glucanotransferase
   an α-limit dextrin <=> a α-limit dextrin with short branches  (cytosol)
   Genes: EC042_3677

354. chaperonin HslO
   an unfolded protein + ATP + H2O => a protein + ADP + phosphate + H+  (cytosol)
   Genes: (EC042_4619) or (EC042_4618) or (EC042_3662)

355. C-terminal processing peptidase
   a protein + H2O => 2 a peptide + 2 H+  (cytosol)
   Genes: EC042_1995

356. protease Do
   H2O + a protein => 2 a peptide + 2 H+  (cytosol)
   Genes: EC042_0161

357. ATP-dependent protease La
   a protein + H2O => 2 a peptide + 2 H+  (cytosol)
   Genes: EC042_0477

358. outer membrane protein A
   H2O + a protein => 2 a peptide  (cytosol)
   Genes: EC042_1042

359. ATP-dependent Clp protease ATP-binding subunit ClpA
   a protein + ATP + 2 H2O => 2 a peptide + ADP + phosphate + 3 H+  (cytosol)
   Genes: (EC042_0476) or (EC042_0974) or (EC042_0475)

360. protease III
   a protein + H2O => 2 a peptide + 2 H+  (cytosol)
   Genes: EC042_3017

361. heat shock protein HslVU, ATPase subunit HslU
   H2O + a protein => 2 a peptide + 2 H+  (cytosol)
   Genes: EC042_4305

362. tRNA-specific adenosine deaminase
   H+ + an adenosine34 in [tRNAArg2] + H2O => an inosine34 in [tRNAArg2] + ammonium  (cytosol)
   Genes: EC042_2763

363. lipoate--GcvH protein ligase
   [glycine cleavage system lipoyl-carrier protein]-L-lysine + ATP + (R)-lipoate => AMP + diphosphate + a [glycine-cleavage complex H protein] N6-[(R)-lipoyl]-L-lysine + H+  (cytosol)
   Genes: EC042_4883

364. ribosomal large subunit L3 protein glutamine methyltransferase
   S-adenosyl-L-methionine + a [ribosomal protein L3]-L-glutamine => a [ribosomal protein L3]-N5-methyl-L-glutamine + S-adenosyl-L-homocysteine + H+  (cytosol)
   Genes: EC042_2571

365. dihydrouridine synthase
   a uridine in tRNA + NADPH + H+ => a 5,6-dihydrouridine in tRNA + NADP+  (cytosol)
   Genes: (EC042_3543) or (EC042_4417) or (EC042_2372)

366. non-canonical purine NTP pyrophosphatase, RdgB/HAM1 family
   dITP + H2O => H+ + dIMP + diphosphate  (cytosol)
   Genes: EC042_3161

367. non-canonical purine NTP pyrophosphatase, RdgB/HAM1 family
   XTP + H2O => H+ + XMP + diphosphate  (cytosol)
   Genes: EC042_3161

368. GMP synthase (glutamine-hydrolyzing)
   XMP + ammonium + ATP => GMP + AMP + diphosphate + 2 H+  (cytosol)
   Genes: EC042_2708

369. guanosine monophosphate reductase
   GMP + NADPH + 2 H+ => NADP+ + IMP + ammonium  (cytosol)
   Genes: EC042_0103

370. enterobactin hydrolase
   enterobactin + 3 H2O => 3 H+ + 3 N-(2,3-dihydroxybenzoyl)-L-serine  (cytosol)
   Genes: EC042_0622

371. tRNA 2-selenouridine synthase
   selenophosphate + a 5-[(methylamino)methyl]-2-thiouridine34 in tRNA + geranyl diphosphate + H2O => a 5-methylaminomethyl-2-selenouridine34 in tRNA + (2E)-3,7-dimethylocta-2,6-diene-1-thiol + diphosphate + phosphate  (cytosol)
   Genes: EC042_0547

372. trans-aconitate 2-methyltransferase
   S-adenosyl-L-methionine + trans-aconitate => (E)-3-(methoxycarbonyl)pent-2-enedioate + S-adenosyl-L-homocysteine  (cytosol)
   Genes: EC042_1652

373. uracil-DNA glycosylase
   a uracil in DNA + H2O => an apyrimidinic site in DNA + uracil  (cytosol)
   Genes: EC042_2786

374. exodeoxyribonuclease V
   a double stranded DNA + H2O => a 5'-phosphooligonucleotide  (cytosol)
   Genes: (EC042_3018) or (EC042_3015) or (EC042_3016)

375. DNA repair protein RecO
   an unstable RecA filament-DNA complex => a stabilized RecA filament-DNA complex  (cytosol)
   Genes: EC042_2769

376. excinuclease ABC, B subunit
   DNA with lesion + H2O => DNA without lesion  (cytosol)
   Genes: (EC042_0862) or (EC042_2074) or (EC042_1906) or (EC042_4427)

377. A/G-specific adenine glycosylase
   DNA with adenine:7,8-dihydro-8-oxoguanine mismatch + H2O => an apurinic site within DNA + adenine  (cytosol)
   Genes: EC042_3168

378. N-methyl-L-tryptophan oxidase
   dioxygen + H2O + N-methyl-L-tryptophan => hydrogen peroxide + formaldehyde + L-tryptophan  (cytosol)
   Genes: EC042_1126

379. NADH oxidoreductase hcr
   an oxidized hybrid-cluster protein + NADH => a reduced hybrid-cluster protein + NAD+  (cytosol)
   Genes: EC042_0964

380. beta-aspartyl peptidase
   β-aspartyl dipeptide + H2O => L-aspartate + a proteinogenic amino acid  (cytosol)
   Genes: EC042_4834

381. penicillin-binding protein 7
   peptidoglycan D-alanyl-DAP crosslink + H2O => peptidoglycan tetrapeptide, glycan chain 1 + peptidoglycan tetrapeptide, glycan chain 2  (cytosol)
   Genes: EC042_2367

382. purine nucleoside phosphoramidase
   GMP-N-ε-(N-α-acetyl lysine methyl ester) 5'-phosphoramidate + H2O => GMP + N-α-acetyl lysine methyl ester  (cytosol)
   Genes: EC042_1173

383. putative helicase
   ATP + H2O + a supercoiled duplex DNA => ADP + phosphate + 2 a single stranded DNA  (cytosol)
   Genes: (EC042_4420) or (EC042_1048) or (EC042_4420) or (EC042_0148) or (EC042_2417 and EC042_4599) or (EC042_0889) or (EC042_1541)

384. NADH pyrophosphatase
   NADH + H2O => AMP + reduced β-nicotinamide D-ribonucleotide + 2 H+  (cytosol)
   Genes: EC042_4363

385. alpha-xylosidase
   xylan + H2O => α-D-xylopyranose  (cytosol)
   Genes: EC042_3989

386. aminopeptidase YpdF
   an aminopeptidase substrate + H2O => a peptide + a proteinogenic amino acid + 2 H+  (cytosol)
   Genes: EC042_2604

387. lipopolysaccharide heptosyltransferase I
   α-Kdo-(2->4)-α-Kdo-(2->6)-lipid IVA (E. coli) + ADP-L-glycero-β-D-manno-heptose => H+ + heptosyl-Kdo2-lipid IVA + ADP  (cytosol)
   Genes: EC042_3931

388. 2'-5' RNA ligase
   a 5'-half-tRNA molecule with a 2',3'-cyclic phosphate end + a 3'-half-tRNA molecule with a 5'-OH end <=> a ligated tRNA with a 2'-5' linkage  (cytosol)
   Genes: EC042_0147

389. N-ethylmaleimide reductase
   H+ + N-ethylmaleimide + NADPH => N-ethylsuccinimide + NADP+  (cytosol)
   Genes: EC042_1819

390. putative transposase, YhgA
   an insertion sequence element IS30 <=> an insertion sequence IS30 with integrated transposon  (cytosol)
   Genes: EC042_3672

391. DNA-3-methyladenine glycosylase I
   an N3-methyladenine in DNA + H2O => an apurinic site within DNA + 3-methyladenine  (cytosol)
   Genes: EC042_3855

392. lytic murein transglycosylase B
   a peptidoglycan dimer (generic) => a lipid II + GlcNAc-1,6-anhydro-MurNAc-pentapeptide  (cytosol)
   Genes: (EC042_0204) or (EC042_3170) or (EC042_1244) or (EC042_2894)

393. serine-type D-Ala-D-Ala carboxypeptidase
   a lipid II + H2O => a N-acetylglucosamine--N-acetylmuramyl-(tetrapeptide) pyrophosphoryl-undecaprenol + D-alanine  (cytosol)
   Genes: (EC042_0667 and EC042_0930) or (EC042_3473) or (EC042_2255)

394. penicillin-binding protein 1B
   a peptidoglycan + a lipid II => a peptidoglycan + di-trans,octa-cis-undecaprenyl diphosphate  (cytosol)
   Genes: (EC042_0149) or (EC042_0085)

395. phage lysozyme
   a peptidoglycan + H2O => a N-acetylmuramoyl-pentapeptide-diphosphoundecaprenol + N-Acetyl-D-glucosamine  (cytosol)
   Genes: (EC042_1703E and EC042_2175 and EC042_1349) or (EC042_1487) or (EC042_0273 and EC042_1148) or (EC042_0825)

396. N-acetylmuramoyl-L-alanine amidase amiD
   a peptidoglycan + H2O => ditrans,octacis-undecaprenyldiphospho-N-acetyl-(N-acetylglucosaminyl)muramate + a peptidoglycan pentapeptide  (cytosol)
   Genes: (EC042_3013) or (EC042_4642) or (EC042_2643) or (EC042_0959) or (EC042_0109)

397. peptidase B
   a PepB aminopeptidase substrate + H2O => a proteinogenic amino acid + a peptide  (cytosol)
   Genes: EC042_2727

398. serine hydroxymethyltransferase
   DL-allothreonine => acetaldehyde + glycine  (cytosol)
   Genes: EC042_2755

399. diguanylate cyclase
   2 GTP => cyclic di-3',5'-guanylate + 2 diphosphate  (cytosol)
   Genes: (EC042_1668) or (EC042_0923) or (EC042_2612) or (EC042_0418) or (EC042_1952) or (EC042_3829) or (EC042_1951) or (EC042_1960) or (EC042_1622) or (EC042_1655)

400. heme-regulated cyclic AMP phosphodiesterase
   cyclic di-3',5'-guanylate + H2O => H+ + 5'-phosphoguanylyl(3'→5')guanosine  (cytosol)
   Genes: EC042_1621

401. FMN-dependent NADH-azoreductase
   2 H+ + methyl red + 2 NADH => anthranilate + N,N-dimethyl-1,4-phenylenediamine + 2 NAD+  (cytosol)
   Genes: EC042_1540

402. ribosomal protein L11 methyltransferase
   S-adenosyl-L-methionine + a non-methylated ribosomal protein L11 => a methylated ribosomal protein L11 + S-adenosyl-L-homocysteine  (cytosol)
   Genes: EC042_3542

403. hydrogenase isoenzymes nickel incorporation protein HypB
   GTP + H2O => H+ + GDP + phosphate  (cytosol)
   Genes: (EC042_2921) or (EC042_4636) or (EC042_2241 and EC042_4802 and EC042_4512)

404. biotin sulfoxide reductase
   d-biotin d-sulfoxide + a reduced thioredoxin => biotin + an oxidized thioredoxin + H2O  (cytosol)
   Genes: EC042_3857

405. bifunctional protein BirA
   biotin + ATP + H+ => biotinyl-5'-adenylate + diphosphate  (cytosol)
   Genes: EC042_4345

406. bifunctional protein BirA
   a [biotin carboxyl-carrier protein]-L-lysine + biotinyl-5'-adenylate => a [biotin carboxyl-carrier protein]-N6-biotinyl-L-lysine + AMP + 2 H+  (cytosol)
   Genes: EC042_4345

407. rhodanese domain protein
   a sulfurated + hydrogen cyanide => an unsulfurated + thiocyanate + H+  (cytosol)
   Genes: (EC042_3685) or (EC042_3921) or (EC042_1436) or (EC042_1123)

408. non-canonical purine NTP pyrophosphatase, RdgB/HAM1 family
   ITP + H2O => IMP + diphosphate + H+  (cytosol)
   Genes: EC042_3161

409. ribosomal RNA small subunit methyltransferase C
   S-adenosyl-L-methionine + a guanine966 in 16S rRNA => S-adenosyl-L-homocysteine + an N2-methylguanine966 in 16S rRNA + H+  (cytosol)
   Genes: EC042_4866

410. ribonuclease E
   RNase E mRNA processing substrate + H2O => RNase E processing product mRNA + an mRNA fragment  (cytosol)
   Genes: EC042_1153

411. ribonuclease E
   a 9S rRNA + 2 H2O => a 5S rRNA + 2 an rRNA fragment  (cytosol)
   Genes: EC042_1153

412. ribonuclease E
   RNase G degradation substrate mRNA + H2O => 2 an mRNA fragment  (cytosol)
   Genes: (EC042_1153) or (EC042_3531)

413. exoribonuclease II
   RNase II poly-A substrate mRNA + H2O => RNase II substrate with no poly-A tail + AMP  (cytosol)
   Genes: EC042_1412

414. exoribonuclease II
   mutated tRNA + H2O => a nucleoside 5'-monophosphate  (cytosol)
   Genes: EC042_1412

415. CTP pyrophosphohydrolase
   2-hydroxy-dATP + H2O => 2-hydroxy-dAMP + diphosphate + H+  (cytosol)
   Genes: EC042_1924

416. alkanesulfonate monooxygenase, FMNH(2)-dependent
   1-butanesulfonate + dioxygen + FMNH2 => H2O + FMN + 2 H+ + 1-butanal + sulfite  (cytosol)
   Genes: EC042_1026

417. aldehyde ferredoxin oxidoreductase
   1-butanal + 2 an oxidized ferredoxin [iron-sulfur] cluster + H2O => butanoate + 3 H+ + 2 a reduced ferredoxin [iron-sulfur] cluster  (cytosol)
   Genes: EC042_1841

418. 6-phospho-beta-glucosidase
   methyl β-D-glucoside 6-phosphate + H2O => β-D-glucose 6-phosphate + methanol  (cytosol)
   Genes: (EC042_2909) or (EC042_1899) or (EC042_3113) or (EC042_3113)

419. ribosomal RNA large subunit methyltransferase J
   S-adenosyl-L-methionine + adenine2030 in 23S rRNA => an N6-methyladenine2030 in 23S rRNA + S-adenosyl-L-homocysteine + H+  (cytosol)
   Genes: EC042_3470

420. UDP-N-acetylmuramate:L-alanyl-gamma-D-glutamyl- meso-diaminopimelate ligase
   UDP-N-acetyl-α-D-muramate + L-alanyl-γ-D-glutamyl-meso-2,6-diaminopimeloyl-D-alanine + ATP => UDP-N-acetylmuramoyl-L-alanyl-γ-D-glutamyl-meso-2,6-diaminopimeloyl-D-alanine + ADP + phosphate + H+  (cytosol)
   Genes: EC042_4711

421. ribonuclease R
   RNase R degradation substrate RNA + H2O => a nucleoside 5'-monophosphate + a diribonucleotide  (cytosol)
   Genes: EC042_4652

422. CTP pyrophosphohydrolase
   ppGpp + 2 H2O => pGp + 2 phosphate + 2 H+  (cytosol)
   Genes: EC042_1924

423. cyclopropane-fatty-acyl-phospholipid synthase
   S-adenosyl-L-methionine + a [phospholipid]-palmitoleate => a [phospholipid]-8-(2-hexylcyclopropyl)octanoate + S-adenosyl-L-homocysteine + H+  (cytosol)
   Genes: EC042_1830

424. dethiobiotin synthase
   (7R,8S)-diaminononanoate + CO2 => (7R,8S)-8-amino-7-(carboxyamino)nonanoate + 2 H+  (cytosol)
   Genes: (EC042_1741) or (EC042_0861)

425. sugar phosphatase SupH
   a sugar phosphate + H2O => a sugar + phosphate  (cytosol)
   Genes: (EC042_2534) or (EC042_0911)

426. tartrate dehydrogenase/decarboxylase
   L-tartrate + H+ <=> D-glycerate + CO2  (cytosol)
   Genes: EC042_1965

427. copper-exporting ATPase
   Cu2+ [cytosol] + ATP [cytosol] + H2O [cytosol] => Cu2+ [extracellular] + ADP [cytosol] + phosphate [cytosol] + H+ [cytosol]
   Genes: EC042_0523

428. K+-transporting ATPase
   ATP [cytosol] + H2O [cytosol] + K+ [extracellular] => ADP [cytosol] + phosphate [cytosol] + H+ [cytosol] + K+ [cytosol]
   Genes: (EC042_0722) or (EC042_0721) or (EC042_0720)

429. phosphonate ABC transporter, ATP-binding protein
   ATP [cytosol] + an (aminoalkyl)phosphonate [extracellular] + H2O [cytosol] => ADP [cytosol] + an (aminoalkyl)phosphonate [cytosol] + phosphate [cytosol] + H+ [cytosol]
   Genes: EC042_4472

430. magnesium-translocating P-type ATPase
   ATP [cytosol] + Mg2+ [extracellular] + H2O [cytosol] => ADP [cytosol] + Mg2+ [cytosol] + phosphate [cytosol] + H+ [cytosol]
   Genes: EC042_4720

431. vitamin B12 import ATP-binding protein BtuD
   cob(I)inamide [extracellular] + ATP [cytosol] + H2O [cytosol] => cob(I)inamide [cytosol] + ADP [cytosol] + phosphate [cytosol] + H+ [cytosol]
   Genes: EC042_1876

432. ribose ABC transporter
   D-ribose [extracellular] + ATP [cytosol] + H2O [cytosol] => D-ribose [cytosol] + ADP [cytosol] + phosphate [cytosol] + H+ [cytosol]
   Genes: (EC042_2064) or (EC042_2062) or (EC042_2063) or (EC042_2382)

433. D-galactofuranose ABC transporter
   D-galactofuranose [extracellular] + ATP [cytosol] + H2O [cytosol] => D-galactofuranose [cytosol] + ADP [cytosol] + phosphate [cytosol] + H+ [cytosol]
   Genes: (EC042_2064) or (EC042_2062) or (EC042_2063) or (EC042_2382)

434. D-galactose ABC transporter
   D-galactose [extracellular] + ATP [cytosol] + H2O [cytosol] => D-galactose [cytosol] + ADP [cytosol] + phosphate [cytosol] + H+ [cytosol]
   Genes: (EC042_2064) or (EC042_2062) or (EC042_2063) or (EC042_2382)

435. multidrug resistance, ATP-binding protein mdlA
   ATP [cytosol] + cefoperazone [cytosol] + H2O [cytosol] => ADP [cytosol] + cefoperazone [extracellular] + phosphate [cytosol] + H+ [cytosol]
   Genes: (EC042_0487) or (EC042_0486)

436. G protein coupled Fe2+ transport
   Fe2+ [extracellular] + GTP [cytosol] + H2O [cytosol] => Fe2+ [cytosol] + GDP [cytosol] + phosphate [cytosol] + H+ [cytosol]
   Genes: EC042_3670

437. ferritin-1
   4 Fe2+ + 4 H+ + dioxygen => 4 Fe3+ + 2 H2O  (cytosol)
   Genes: (EC042_2068) or (EC042_3598)

438. autoinducer-2 ABC transporter, ATP-binding protein LsrA
   (2R,4S)-2-methyl-2,3,3,4-tetrahydroxytetrahydrofuran [extracellular] + ATP [cytosol] + H2O [cytosol] => (2R,4S)-2-methyl-2,3,3,4-tetrahydroxytetrahydrofuran [cytosol] + ADP [cytosol] + phosphate [cytosol] + H+ [cytosol]
   Genes: EC042_1646

439. L-arabinose ABC transporter, permease protein
   α-D-galactofuranose [extracellular] + ATP [cytosol] + H2O [cytosol] => α-D-galactofuranose [cytosol] + phosphate [cytosol] + ADP [cytosol] + H+ [cytosol]
   Genes: (EC042_2064) or (EC042_2062) or (EC042_2063) or (EC042_2382)

440. L-arabinose ABC transporter, permease protein
   β-D-galactofuranose [extracellular] + ATP [cytosol] + H2O [cytosol] => β-D-galactofuranose [cytosol] + ADP [cytosol] + phosphate [cytosol] + H+ [cytosol]
   Genes: (EC042_2064) or (EC042_2062) or (EC042_2063) or (EC042_2382)

441. maltose/maltodextrin ABC transporter, ATP-binding protein MalK
   maltotriose [extracellular] + ATP [cytosol] + H2O [cytosol] => ADP [cytosol] + phosphate [cytosol] + maltotriose [cytosol] + H+ [cytosol]
   Genes: EC042_4404

442. maltose/maltodextrin ABC transporter, ATP-binding protein MalK
   maltotetraose [extracellular] + ATP [cytosol] + H2O [cytosol] => ADP [cytosol] + maltotetraose [cytosol] + phosphate [cytosol] + H+ [cytosol]
   Genes: EC042_4404

443. tRNA (guanine-N(7)-)-methyltransferase
   S-adenosyl-L-methionine + a guanine46 in tRNA => an N7-methylguanine46 in tRNA + S-adenosyl-L-homocysteine  (cytosol)
   Genes: EC042_3167

444. tRNA pseudouridine synthase D
   a uridine38-40 in tRNA => a pseudouridine38-40 in tRNA  (cytosol)
   Genes: (EC042_0061) or (EC042_3457) or (EC042_2559) or (EC042_2989) or (EC042_2939)

445. tRNA (uracil-5-)-methyltransferase
   S-adenosyl-L-methionine + a uracil54 in tRNA => a 5-methyluracil54 in tRNA + S-adenosyl-L-homocysteine + H+  (cytosol)
   Genes: EC042_4340

446. UDP-sugar hydrolase/5'-nucleotidase
   a UDP-sugar + H2O => UMP + an α-D-aldose 1-phosphate + 2 H+  (cytosol)
   Genes: EC042_0520

447. GTP:uridine 5'-phosphotransferase
   uridine + GTP => H+ + UMP + GDP  (cytosol)
   Genes: EC042_2304

448. tyrosine-protein kinase etk
   ATP + a [protein]-L-tyrosine => a [protein]-L-tyrosine phosphate + H+ + ADP  (cytosol)
   Genes: (EC042_2297) or (EC042_2297)

449. low molecular weight protein-tyrosine-phosphatase
   a [protein]-L-tyrosine phosphate + H2O => phosphate + a [protein]-L-tyrosine  (cytosol)
   Genes: EC042_2298

450. sensor histidine kinase CusS
   ATP + a [protein]-L-histidine => a [protein]-Nπ-phospho-L-histidine + ADP + H+  (cytosol)
   Genes: EC042_0604

451. 2,3-bisphosphoglycerate-independent phosphoglycerate mutase
   a [protein]-L-histidine + 2,3-diphospho-D-glycerate <=> a [protein]-Nπ-phospho-L-histidine + 2/3-phospho-D-glycerate  (cytosol)
   Genes: (EC042_3922) or (EC042_0775)

452. 2,3-bisphosphoglycerate-independent phosphoglycerate mutase
   a [protein]-Nπ-phospho-L-histidine + 2/3-phospho-D-glycerate <=> a [protein]-L-histidine + 2,3-diphospho-D-glycerate  (cytosol)
   Genes: (EC042_3922) or (EC042_0775)

453. 2,3-bisphosphoglycerate-independent phosphoglycerate mutase
   a [protein]-Nπ-phospho-L-histidine + 2-phospho-D-glycerate <=> a [protein]-L-histidine + 2,3-diphospho-D-glycerate  (cytosol)
   Genes: (EC042_3922) or (EC042_0775)

454. sensor histidine kinase CpxA
   a [protein]-L-histidine + ATP => a [protein]-Nτ-phospho-L-histidine + ADP + H+  (cytosol)
   Genes: EC042_4286

455. phosphohistidine phosphatase SixA
   a [protein]-Nτ-phospho-L-histidine + H2O => a [protein]-L-histidine + phosphate  (cytosol)
   Genes: EC042_2580

456. sensor histidine kinase RstB
   a [protein]-L-histidine + ATP => a [protein]-N-phospho-L-histidine + ADP + H+  (cytosol)
   Genes: (EC042_1200) or (EC042_1279) or (EC042_4896) or (EC042_1777) or (EC042_4242) or (EC042_0604) or (EC042_2054) or (EC042_4478) or (EC042_0655) or (EC042_2457) or (EC042_2317) or (EC042_0719) or (EC042_4370 and EC042_4742) or (EC042_2983)

457. phosphohistidine phosphatase SixA
   a [protein]-N-phospho-L-histidine + H2O => a [protein]-L-histidine + phosphate  (cytosol)
   Genes: EC042_2580

458. phosphohistidine phosphatase SixA
   a [protein]-Nπ-phospho-L-histidine + H2O => a [protein]-L-histidine + phosphate  (cytosol)
   Genes: EC042_2580

459. polyribonucleotide nucleotidyltransferase
   a single-stranded RNA + phosphate <=> a single-stranded RNA + a nucleoside diphosphate  (cytosol)
   Genes: (EC042_3455) or (EC042_3544)

460. ribonuclease PH
   a ribonucleic acid + phosphate <=> a ribonucleic acid + a nucleoside diphosphate  (cytosol)
   Genes: EC042_3949

461. DNA-directed RNA polymerase, omega subunit
   a nucleoside triphosphate + a ribonucleic acid <=> diphosphate + a ribonucleic acid  (cytosol)
   Genes: (EC042_3982) or (EC042_4415) or (EC042_4258) or (EC042_3815) or (EC042_4354) or (EC042_4355) or (EC042_3571)

462. poly(A) polymerase
   ATP + a ribonucleic acid => diphosphate + a ribonucleic acid  (cytosol)
   Genes: EC042_0143

463. biotin synthase
   2 S-adenosyl-L-methionine + dethiobiotin + a sulfurated + 2 a reduced [2Fe-2S] ferredoxin => an unsulfurated + biotin + 2 5'-deoxyadenosine + 2 L-methionine + 2 an oxidized [2Fe-2S] ferredoxin  (cytosol)
   Genes: EC042_0858

464. 3-phenylpropionate dioxygenase ferredoxin--NAD(+) reductase component
   2 an oxidized [2Fe-2S] ferredoxin + NADH => 2 a reduced [2Fe-2S] ferredoxin + NAD+ + H+  (cytosol)
   Genes: EC042_2746

465. exodeoxyribonuclease III
   a [DNA]-3'-hydroxyl + H2O => a [DNA]-3'-hydroxyl + a 2'-deoxyribonucleoside 5'-monophosphate  (cytosol)
   Genes: EC042_1914

466. serine/threonine-protein phosphatase 1
   a [protein] (L-serine/L-threonine) phosphate + H2O => a [protein] Ser/Thr + phosphate  (cytosol)
   Genes: (EC042_2003) or (EC042_2930)

467. protein serine/threonine kinase RdoA
   a [protein] Ser/Thr + ATP => ADP + a [protein] (L-serine/L-threonine) phosphate + H+  (cytosol)
   Genes: EC042_4232

468. alpha-amylase, cytoplasmic
   H2O + starch => maltose + glucose  (cytosol)
   Genes: (EC042_2088) or (EC042_3877)

469. 2-acyl-glycerophospho-ethanolamine acyltransferase/acyl-acyl-carrier protein synthetase
   an acyl-[acyl-carrier protein] + a 2-acyl-1-lyso-phosphatidylethanolamine <=> a soluble [acyl-carrier protein] + an L-1-phosphatidylethanolamine  (cytosol)
   Genes: EC042_3740 and EC042_3034

470. 2-acyl-glycerophospho-ethanolamine acyltransferase/acyl-acyl-carrier protein synthetase
   tetradecanoate + a soluble [acyl-carrier protein] + ATP => AMP + diphosphate + a myristoyl-[acp]  (cytosol)
   Genes: EC042_3740 and EC042_3034

471. 2-acyl-glycerophospho-ethanolamine acyltransferase/acyl-acyl-carrier protein synthetase
   palmitate + a soluble [acyl-carrier protein] + ATP => a palmitoyl-[acp] + AMP + diphosphate  (cytosol)
   Genes: EC042_3740 and EC042_3034

472. Long-chain-fatty-acid--acyl-carrier protein ligase
   ATP + a soluble [acyl-carrier protein] + a 2,3,4-saturated fatty acid => a 2,3,4-saturated fatty acyl-[acp] + AMP + diphosphate  (cytosol)
   Genes: EC042_3740 and EC042_3034

473. apolipoprotein N-acyltransferase
   an (S-diacyl-sn-glyceryl)-L-cysteinyl-[apolipoprotein] + an L-1-phosphatidylethanolamine => an N-acyl-(S-diacyl-sn-glyceryl)-L-cysteinyl-[lipoprotein] + a 2-acyl-1-lyso-phosphatidylethanolamine + H+  (cytosol)
   Genes: EC042_0692

474. alpha-amylase, cytoplasmic
   a (1→4)-α-D-glucan + H2O => a (1→4)-α-D-glucan  (cytosol)
   Genes: (EC042_2088) or (EC042_3877)

475. maltodextrin glucosidase
   a (1→4)-α-D-glucan + H2O => a (1→4)-α-D-glucan + D-glucopyranose  (cytosol)
   Genes: EC042_0435

476. 1,4-alpha-glucan branching enzyme
   a (1→4)-α-D-glucan => starch  (cytosol)
   Genes: EC042_3699

477. alpha-amylase, cytoplasmic
   starch + H2O => a large-branched glucan  (cytosol)
   Genes: (EC042_2088) or (EC042_3877)

478. alpha-amylase, cytoplasmic
   a (1→4)-α-D-glucan + H2O => a (1→4)-α-D-glucan + maltohexaose  (cytosol)
   Genes: (EC042_2088) or (EC042_3877)

479. chemotaxis protein methyltransferase CheR
   S-adenosyl-L-methionine + a [protein]-α-L-glutamate => S-adenosyl-L-homocysteine + a [protein]-L-glutamate-O5-methyl-ester  (cytosol)
   Genes: EC042_2050

480. chemotaxis response regulator protein-glutamate methylesterase CheB
   a [protein]-L-glutamate-O5-methyl-ester + H2O => a [protein]-α-L-glutamate + methanol + H+  (cytosol)
   Genes: EC042_2049

481. dephosphorylation of isocitrate dehydrogenase enzyme
   a phosphorylated isocitrate dehydrogenase + H2O => an isocitrate dehydrogenase + phosphate  (cytosol)
   Genes: EC042_4378

482. isocitrate dehydrogenase kinase/phosphatase
   an isocitrate dehydrogenase + ATP <=> a phosphorylated isocitrate dehydrogenase + ADP  (cytosol)
   Genes: EC042_4378

483. hydroxylamine reductase
   H+ + a reduced unknown two electron carrier + hydroxylamine => ammonium + H2O + an oxidized unknown electron carrier  (cytosol)
   Genes: EC042_0965

484. D-amino acid dehydrogenase, small subunit
   D-arginine + H2O + an oxidized unknown electron carrier => 5-guanidino-2-oxopentanoate + ammonium + a reduced unknown two electron carrier  (cytosol)
   Genes: EC042_1238

485. tRNA-i(6)A37 thiotransferase enzyme MiaB
   S-adenosyl-L-methionine + N6-(3-methylbut-2-en-1-yl)-adenosine37 in tRNA + a sulfurated + a reduced unknown two electron carrier => N6-(3-methylbut-2-en-1-yl)-2-thioadenosine37 in tRNA + an unsulfurated + 5'-deoxyadenosine + L-methionine + an oxidized unknown electron carrier + H+  (cytosol)
   Genes: (EC042_0696) or (EC042_0740)

486. tRNA-i(6)A37 thiotransferase enzyme MiaB
   S-adenosyl-L-methionine + N6-(3-methylbut-2-en-1-yl)-2-thioadenosine37 in tRNA => N6-(3-methylbut-2-en-1-yl)-2-(methylsulfanyl)adenosine37 in tRNA + S-adenosyl-L-homocysteine + H+  (cytosol)
   Genes: (EC042_0696) or (EC042_0740)

487. tRNA-i(6)A37 thiotransferase enzyme MiaB
   2 S-adenosyl-L-methionine + N6-(3-methylbut-2-en-1-yl)-adenosine37 in tRNA + a sulfurated + a reduced unknown two electron carrier => N6-(3-methylbut-2-en-1-yl)-2-(methylsulfanyl)adenosine37 in tRNA + S-adenosyl-L-homocysteine + an unsulfurated + 5'-deoxyadenosine + L-methionine + an oxidized unknown electron carrier + 2 H+  (cytosol)
   Genes: (EC042_0696) or (EC042_0740)

488. deoxycytidine triphosphate deaminase
   H+ + CTP + H2O => UTP + ammonium  (cytosol)
   Genes: EC042_2303

489. CTP synthase
   ATP + UTP + ammonium => ADP + phosphate + CTP + 2 H+  (cytosol)
   Genes: EC042_2979

490. phosphatidate cytidylyltransferase
   CTP + a 1-acyl-2-arachidonoyl-sn-glycerol 3-phosphate + H+ => a CDP-1-acyl-2-arachidonoyl-glycerol + diphosphate  (cytosol)
   Genes: EC042_0173

491. anaerobic ribonucleoside-triphosphate reductase
   CTP + a reduced thioredoxin => dCTP + an oxidized thioredoxin + H2O  (cytosol)
   Genes: EC042_4716

492. phosphatidate cytidylyltransferase
   CTP + a 2,3,4-saturated 1,2-diacyl-sn-glycerol 3-phosphate + H+ => diphosphate + a CDP-2,3,4-saturated-diacylglycerol  (cytosol)
   Genes: EC042_0173

493. multifunctional CCA protein
   a tRNA precursor + 2 CTP + ATP => a tRNA containing a 3' CCA end + 3 diphosphate  (cytosol)
   Genes: EC042_3350

494. anaerobic ribonucleoside-triphosphate reductase
   UTP + a reduced thioredoxin => dUTP + an oxidized thioredoxin + H2O  (cytosol)
   Genes: EC042_4716

495. protein-P-II uridylyltransferase
   PIIPROTEIN-CPLX + UTP => CPLX0-8568 + diphosphate  (cytosol)
   Genes: EC042_0165

496. protein-P-II uridylyltransferase
   PROTEIN-PII2 + UTP => diphosphate + URIDYLYL-PII2  (cytosol)
   Genes: EC042_0165

497. protein-P-II uridylyltransferase
   a PII protein + UTP <=> a uridylylated PII protein + diphosphate  (cytosol)
   Genes: EC042_0165

498. phosphoglucosamine mutase
   a phosphorylated phosphoglucosamine mutase + D-glucosamine 6-phosphate <=> glucosamine 1,6-diphosphate + a phosphoglucosamine mutase  (cytosol)
   Genes: EC042_3467 and EC042_2275

499. phosphoglucosamine mutase
   glucosamine 1,6-diphosphate + a phosphoglucosamine mutase <=> α-D-glucosamine 1-phosphate + a phosphorylated phosphoglucosamine mutase  (cytosol)
   Genes: EC042_3467 and EC042_2275

500. lytic murein transglycosylase B
   a mature peptidoglycan(n) (meso-DAP containing) => a mature peptidoglycan(n) (meso-DAP containing) + GlcNAc-1,6-anhMurNAc-L-Ala-γ-D-Glu-DAP-D-Ala  (cytosol)
   Genes: (EC042_3170) or (EC042_1244) or (EC042_3012) or (EC042_2894) or (EC042_0204)

501. RNA 3'-terminal phosphate cyclase
   an [RNA]-3'-ribonucleoside-3'-(5'-diphosphoadenosine) => an [RNA]-3'-ribonucleoside-2',3'-cyclophosphate + AMP + H+  (cytosol)
   Genes: EC042_3680

502. RNA 3'-terminal phosphate cyclase
   ATP + an [RNA 3'-phosphate cyclase]-L-histidine => an [RNA 3'-phosphate cyclase]-Nτ-(5'-adenylyl)-L-histidine + diphosphate  (cytosol)
   Genes: EC042_3680

503. RNA 3'-terminal phosphate cyclase
   an [RNA 3'-phosphate cyclase]-Nτ-(5'-adenylyl)-L-histidine + an [RNA]-3'-ribonucleoside-3'-phosphate + H+ => an [RNA]-3'-ribonucleoside-3'-(5'-diphosphoadenosine) + an [RNA 3'-phosphate cyclase]-L-histidine  (cytosol)
   Genes: EC042_3680

504. beta-N-acetylhexosaminidase
   chitin + H2O => chitin + N-Acetyl-D-glucosamine  (cytosol)
   Genes: EC042_1177

505. 3-mercaptopyruvate sulfurtransferase
   2-oxo-3-sulfanylpropanoate + a [3-mercaptopyruvate sulfurtransferase]-L-cysteine => a [3-mercaptopyruvate sulfurtransferase]-S-sulfanyl-L-cysteine + pyruvate  (cytosol)
   Genes: EC042_2725

506. 3-mercaptopyruvate sulfurtransferase
   a [3-mercaptopyruvate sulfurtransferase]-S-sulfanyl-L-cysteine + a reduced thioredoxin => a [3-mercaptopyruvate sulfurtransferase]-L-cysteine + hydrogen sulfide + an oxidized thioredoxin  (cytosol)
   Genes: EC042_2725

507. nitric oxide reductase FlRd-NAD(+) reductase
   NADH + 2 an oxidized flavorubredoxin => NAD+ + 2 a reduced flavorubredoxin + H+  (cytosol)
   Genes: EC042_2904

508. anaerobic nitric oxide reductase flavorubredoxin
   2 a reduced flavorubredoxin + 2 nitric oxide + 2 H+ => 2 an oxidized flavorubredoxin + nitrous oxide + H2O  (cytosol)
   Genes: EC042_2903